KBase model GCF_000009145.1: Sulfur metabolism
Organism: Nitrosomonas europaea ATCC 19718
3 reactions and 3 genes.
The model file names no subsystems; reactions are grouped by the subsystem or pathway that their identifiers have in BiGG, VMH, KEGG or MetaCyc, so a group may be only a fragment of its pathway.

1. AMP,sulfite:thioredoxin-disulfide oxidoreductase(adenosine-5'-phosphosulfate-forming) (rxn05256_c0), EC 1.8.4.10
   APS + trdrd -> AMP + H+ + Sulfite + trdox  (cytosol)
   Genes: ALW85_RS04475

2. hydrogen-sulfide:NADP+ oxidoreductase (rxn00623_c0), EC 1.8.1.2, 1.8.2.2
   3 H2O + 3 NADP + H2S <-> 3 NADPH + 3 H+ + Sulfite  (cytosol)
   Genes: ALW85_RS04460 and ALW85_RS04465

3. adenosine 3',5'-bisphosphate,sulfite:oxidized-thioredoxin oxidoreductase (3'-phosphoadenosine-5'-phosphosulfate -forming) (rxn05239_c0), EC 1.8.4.8
   3-phosphoadenylylsulfate + trdrd -> Adenosine 3-5-bisphosphate + H+ + Sulfite + trdox  (cytosol)
   Genes: ALW85_RS04475

Genes: ALW85_RS04475, ALW85_RS04460, ALW85_RS04465